De Novo Triacylglycerol Biosynthesis TG(14:1(9Z)/15:0/20:3(8Z,11Z,14Z)) (SMP0064379, PW065389)

Organism: Mus musculus
Category: Metabolic

Description:
A triglyceride (TG, triacylglycerol, TAG, or triacylglyceride) is an ester derived from glycerol and three fatty acids. Triglycerides are the main constituents of body fat in humans and other animals, as well as vegetable fat. They are also present in the blood to enable the bidirectional transference of adipose fat and blood glucose from the liver, and are a major component of human skin oils (Wikipedia). De novo biosynthesis of triglycerides is also known as the phosphatidic acid pathway, and it is mainly associated with the liver and adipose tissue. All membrane-localized enzymes are coloured dark green in the image. First, dihydroxyacetone phosphate (or glycerone phosphate) from glycolysis is used by the cytosolic enzyme glycerol-3-phosphate dehydrogenase [NAD(+)] to synthesize sn-glycerol 3-phosphate. Second, the mitochondrial outer membrane enzyme glycerol-3-phosphate acyltransferase esterifies an acyl-group to the sn-1 position of sn-glycerol 3-phosphate to form 1-acyl-sn-glycerol 3-phosphate (lysophosphatidic acid or LPA). The next three steps are localized to the endoplasmic reticulum membrane. The enzyme 1-acyl-sn-glycerol-3-phosphate acyltransferase converts LPA into phosphatidic acid (1,2-diacyl-sn-glycerol 3-phosphate) by esterifying an acyl-group to the sn-2 position of the glycerol backbone. Next, magnesium-dependent phosphatidate phosphatase catalyzes the conversion of phosphatidic acid into diacylglycerol. Last, the enzyme diacylglycerol O-acyltransferase synthesizes triacylglycerol from diacylglycerol and a fatty acyl-CoA.

Proteins:
Diacylglycerol O-acyltransferase 1 (Dgat1, Q9Z2A7); Glycerol-3-phosphate acyltransferase 1, mitochondrial (Gpam, Q61586); Phosphatidate phosphatase LPIN1 (Lpin1, Q91ZP3); 1-acyl-sn-glycerol-3-phosphate acyltransferase beta (Agpat2, Q8K3K7); Glycerol-3-phosphate dehydrogenase [NAD(+)], cytoplasmic (Gpd1, P13707)

Metabolites:
Coenzyme A; DG(14:1(9Z)/15:0/0:0); Dihomo-gamma-Linolenoyl-CoA; Dihydroxyacetone phosphate; Glycerol 3-phosphate; Hydrogen Ion; LPA(14:1(9Z)/0:0); Myristoleoyl-CoA; NAD; NADH; PA(14:1(9Z)/15:0); Pentadecanoyl-CoA; Phosphate; TG(14:1(9Z)/15:0/20:3(8Z,11Z,14Z)); Water

Reactions and transport:
1. NADH + Dihydroxyacetone phosphate + Hydrogen Ion => NAD + Glycerol 3-phosphate; enzyme: Glycerol-3-phosphate dehydrogenase [NAD(+)], cytoplasmic (Gpd1)
2. Myristoleoyl-CoA + Glycerol 3-phosphate => Coenzyme A + LPA(14:1(9Z)/0:0); enzyme: Glycerol-3-phosphate acyltransferase 1, mitochondrial (Gpam)
3. Transport: LPA(14:1(9Z)/0:0) [Mitochondrial Outer Membrane] => LPA(14:1(9Z)/0:0) [Endoplasmic Reticulum Membrane]
4. Pentadecanoyl-CoA + LPA(14:1(9Z)/0:0) => Coenzyme A + PA(14:1(9Z)/15:0); enzyme: 1-acyl-sn-glycerol-3-phosphate acyltransferase beta (Agpat2)
5. Water + PA(14:1(9Z)/15:0) => DG(14:1(9Z)/15:0/0:0) + Phosphate; enzyme: Phosphatidate phosphatase LPIN1 (Lpin1)
6. Dihomo-gamma-Linolenoyl-CoA + DG(14:1(9Z)/15:0/0:0) => TG(14:1(9Z)/15:0/20:3(8Z,11Z,14Z)) + Coenzyme A; enzyme: Diacylglycerol O-acyltransferase 1 (Dgat1)

Linked pathways:
Glycolysis via Dihydroxyacetone phosphate